AGORA2 Escherichia coli KTE64: Pentose phosphate pathway
Organism: Escherichia coli KTE64
31 reactions and 41 genes.

reaction | equation | compartment | EC | gene rule | PMID
5DGLCNR: 5-dehydro-D-gluconate reductase | 5-Dehydro-D-gluconate + H+ + NADPH <-> D-gluconate + NADP+ | cytosol | 1.1.1.69 | - | -
GNK: gluconokinase | ATP + D-gluconate -> 6-Phospho-D-gluconate + ADP + H+ | cytosol | 2.7.1.12 | (A1U1_RS06885 or WP_000108330.1) or (A1U1_RS06885 or WP_000108330.1) | -
EDD: 6-phosphogluconate dehydratase | 6-Phospho-D-gluconate -> 2-Dehydro-3-deoxy-D-gluconate 6-phosphate + H2O | cytosol | 4.2.1.12 | 1182671.3.1894_2.peg | -
EDA: 2-dehydro-3-deoxy-phosphogluconate aldolase | 2-Dehydro-3-deoxy-D-gluconate 6-phosphate -> Glyceraldehyde 3-phosphate + Pyruvate | cytosol | 4.1.2.14 | - | -
DRPAr: 2-Deoxy-D-ribose-5-phosphate acetaldehyde-lyase | 2-deoxy-D-ribose 5-phosphate(2-) <-> Acetaldehyde + Glyceraldehyde 3-phosphate | cytosol | 4.1.2.4 | A1U1_RS02025 | -
TALA: Transaldolase | Glyceraldehyde 3-phosphate + Sedoheptulose 7-phosphate <-> D-Erythrose 4-phosphate + D-Fructose 6-phosphate | cytosol | 2.2.1.2 | 1182671.3.2643_41.peg or 1182671.3.4774_41.peg | -
FBA3: Sedoheptulose 1,7-bisphosphate D-glyceraldehyde-3-phosphate-lyase | Sedoheptulose 1,7-bisphosphate <-> Dihydroxyacetone phosphate + D-Erythrose 4-phosphate | cytosol | 4.1.2.13 | (A1U1_RS27730 or A1U1_RS09425) or A1U1_RS13955 or WP_000440775.1 | -
TKT2: Transketolase | D-Erythrose 4-phosphate + D-xylulose 5-phosphate(2-) <-> D-Fructose 6-phosphate + Glyceraldehyde 3-phosphate | cytosol | 2.2.1.1 | 1182671.3.2644_42.peg or 1182671.3.3175_42.peg | -
TDPGAT: D-xylulose-5-phosphate:thiamin diphosphate glycolaldehydetransferase | H+ + Thiamine diphosphate + D-xylulose 5-phosphate(2-) <-> alpha,beta-Dihydroxyethyl-ThDP + Glyceraldehyde 3-phosphate | cytosol | - | WP_000006815.1 | -
TKT1: Transketolase | alpha-D-Ribose 5-phosphate + D-xylulose 5-phosphate(2-) <-> Glyceraldehyde 3-phosphate + Sedoheptulose 7-phosphate | cytosol | 2.2.1.1 | 1182671.3.2644_42.peg or 1182671.3.3175_42.peg | -
PFK_3: ATPSedoheptulose 7-phosphate 1-phosphotransferase | ATP + Sedoheptulose 7-phosphate -> ADP + H+ + Sedoheptulose 1,7-bisphosphate | cytosol | 2.7.1.11 | A1U1_RS04180 | -
GND: Phosphogluconate Dehydrogenase | 6-Phospho-D-gluconate + NADP+ -> CO2 + NADPH + D-ribulose 5-phosphate(2-) | cytosol | 1.1.1.351, 1.1.1.44 | 1182671.3.2145_18.peg | -
RPE: Ribulose 5-Phosphate 3-Epimerase | D-ribulose 5-phosphate(2-) <-> D-xylulose 5-phosphate(2-) | cytosol | 5.1.3.1 | (A1U1_RS07155 or WP_000816280.1) or (WP_001100782.1 or A1U1_RS14225) | -
RPI: Ribose-5-Phosphate Isomerase | alpha-D-Ribose 5-phosphate <-> D-ribulose 5-phosphate(2-) | cytosol | 5.3.1.6 | 1182671.3.4465_40.peg | -
DRBK: Deoxyribokinase | ATP + 2-deoxy-D-ribose -> 2-deoxy-D-ribose 5-phosphate(2-) + ADP + H+ | cytosol | 2.7.1.15 | A1U1_RS05150 or WP_001300603.1 or WP_000621656.1 | -
r0570: 2-Deoxy-D-Ribose 1-Phosphate 1, 5-Phosphomutase Ec:5.4.2.7 | 2-Deoxy-D-ribose 1-phosphate <-> 2-deoxy-D-ribose 5-phosphate(2-) | cytosol | 5.4.2.7 | (WP_000816471.1 or WP_000090611.1 or A1U1_RS02015) or A1U1_RS03035 | -
G6PBDH: beta-D-Glucose-6-phosphateNADP+ 1-oxoreductase | beta-D-glucose 6-phosphate + NADP+ <-> 6-phospho-D-glucono-1,5-lactone + H+ + NADPH | cytosol | 1.1.1.49 | 1182671.3.1895_46.peg | -
PGL: 6-Phosphogluconolactonase | 6-phospho-D-glucono-1,5-lactone + H2O -> 6-Phospho-D-gluconate + H+ | cytosol | 3.1.1.31 | 1182671.3.618_32.peg | -
G6PDH2: glucose 6-phosphate dehydrogenase | D-Glucose 6-phosphate + NADP+ -> 6-phospho-D-glucono-1,5-lactone + H+ + NADPH | cytosol | - | 1182671.3.1895_46.peg | -
GLCDepp: Glucose dehydrogenase (ubiquinone-8 as acceptor), periplasmatic | D-glucose [periplasm] + H2O [periplasm] + Ubiquinone-8 [cytosol] -> D-gluconate [periplasm] + H+ [periplasm] + Ubiquinol-8 [cytosol] | several | - | - | -
GLUORi: D-glucose:ubiquinone oxidoreductase | D-glucose + Ubiquinone-8 -> Gluconolactone + Ubiquinol-8 | cytosol | - | WP_016240338.1 | -
GNOXmq: beta-D-Glucose:quinone 1-oxoreductase (menaquinone) | beta D-glucose + Menaquinone 8 <-> Gluconolactone + Menaquinol 8 | cytosol | - | 1182671.3.4891_17.peg | -
GNOXuqi: beta-D-Glucose:quinone 1-oxoreductase (ubiquinone), irreversible | beta D-glucose + Ubiquinone-8 -> Gluconolactone + Ubiquinol-8 | cytosol | - | 1182671.3.4891_17.peg | -
HMR_9800: ATP:Sedoheptulose 1-Phosphotransferase | Sedoheptulose + ATP <-> Sedoheptulose 1-phosphate + ADP + H+ | cytosol | 2.7.1.3 | A1U1_RS03895 | -
IDOND: L-idonate 5-dehydrogenase | 5-Dehydro-D-gluconate + H+ + NADH <-> L-Idonate + NAD+ | cytosol | 1.1.1.264 | - | -
PPM: Phosphopentomutase | alpha-D-Ribose 1-phosphate <-> alpha-D-Ribose 5-phosphate | cytosol | 5.4.2.-, 5.4.2.2, 5.4.2.7 | (A1U1_RS02015 or WP_000090611.1 or WP_000816471.1) or (A1U1_RS18120 or WP_000775785.1) or A1U1_RS03035 | -
PRPPS: Phosphoribosylpyrophosphate Synthetase | ATP + alpha-D-Ribose 5-phosphate <-> AMP + H+ + 5-Phospho-alpha-D-ribose 1-diphosphate | cytosol | 2.7.6.1 | A1U1_RS18655 or WP_001298109.1 | -
RBK: Ribokinase | ATP + D-ribose -> ADP + H+ + alpha-D-Ribose 5-phosphate | cytosol | 2.7.1.15 | A1U1_RS05150 or WP_001300603.1 or WP_000621656.1 | -
RBK_D: D-Ribulokinase | ATP + D-ribulose -> ADP + H+ + D-ribulose 5-phosphate(2-) | cytosol | 2.7.1.47 | (A1U1_RS01620 or WP_000951791.1) or (A1U1_RS13920 or WP_001195589.1) | -
RBK_L1: L-ribulokinase (L-ribulose) | ATP + L-Ribulose -> ADP + H+ + L-Ribulose 5-phosphate | cytosol | 2.7.1.16 | WP_000951791.1 or A1U1_RS01620 | -
XYLK: Xylulokinase | ATP + D-xylulose -> ADP + H+ + D-xylulose 5-phosphate(2-) | cytosol | 2.7.1.17 | A1U1_RS06265 | -